Clostridium_difficile_630_SEED_model (csbl/Jenior_CdifficileGENRE_2021): Pyruvate metabolism
Organism: Clostridioides difficile 630
9 reactions and 13 genes.
The model file names no subsystems; reactions are grouped by the subsystem or pathway that their identifiers have in BiGG, VMH, KEGG or MetaCyc, so a group may be only a fragment of its pathway.

reaction | equation | compartment | EC | gene rule | PMID
Lactate ferricytochrome c 2 oxidoreductase | 2 Cytochrome c3+ + D-Lactate ⇌ Pyruvate + 2 H+ + 2 Cytochrome c2+ | cytosol_0 | 1.1.2.4 | fig|272563.8.peg.414 | -
ATP:pyruvate,water phosphotransferase | H2O + ATP + Pyruvate → Phosphate + AMP + Phosphoenolpyruvate + 3 H+ | cytosol_0 | 2.7.9.2 | fig|272563.8.peg.610 | -
ATP pyruvate phosphate phosphotransferase | ATP + Phosphate + Pyruvate ⇌ PPi + AMP + Phosphoenolpyruvate + 2 H+ | cytosol_0 | 2.7.9.1 | fig|272563.8.peg.2528 | -
Lactate NAD plus oxidoreductase | NAD + D-Lactate ⇌ NADH + Pyruvate + H+ | cytosol_0 | 1.1.1.28 | fig|272563.8.peg.414 or fig|272563.8.peg.414 | -
(S)-Lactate:ferricytochrome-c 2-oxidoreductase | 2 Cytochrome c3+ + L-Lactate ⇌ Pyruvate + 2 H+ + 2 Cytochrome c2+ | cytosol_0 | 1.1.2.3 | fig|272563.8.peg.2278 | -
Acetyl-CoA:formate C-acetyltransferase | Acetyl-CoA + Formate ⇌ CoA + Pyruvate | cytosol_0 | 2.3.1.54 | (fig|272563.8.peg.1175 or fig|272563.8.peg.796 or fig|272563.8.peg.3435) or (fig|272563.8.peg.3436 or fig|272563.8.peg.795 or fig|272563.8.peg.1176) | -
(S)-Malate:NADP+ oxidoreductase(oxaloacetate-decarboxylating) | NADP + L-Malate → NADPH + CO2 + Pyruvate | cytosol_0 | 1.1.1.40 | fig|272563.8.peg.1056 | -
S lactate acetaldehyde lyase formate forming | L-Lactate ⇌ Formate + Acetaldehyde | cytosol_0 | 4.1.2.36 | fig|272563.8.peg.1574 | -
S Lactoylglutathione methylglyoxal lyase isomerizing | (R)-S-Lactoylglutathione ⇌ GSH + 2-Oxopropanal | cytosol_0 | 4.4.1.5 | fig|272563.8.peg.1191 | -